One subsystem of iCS1224 (CarolinSchulte/Rlv3481-lifestyles), a genome-scale metabolic model of an organism or community that the file does not name: 49 reactions and 45 genes.
The model file names no subsystems; reactions are grouped by the subsystem or pathway that their identifiers have in BiGG, VMH, KEGG or MetaCyc, so a group may be only a fragment of its pathway.

1. 5,6-dihydrouracil oxidoreductase, EC 1.3.1.1
   NAD + Hydrouracil <-> NADH + H+ + Uracil  (cytosol_0)
   Genes: RL_RS19115 and RL_RS19120

2. UMP:pyrophosphate phosphoribosyltransferase, EC 2.4.2.9
   Uracil + PRPP -> PPi + UMP  (cytosol_0)
   Genes: RL_RS01085

3. uridylate kinase: UMP, EC 2.7.4.14
   ATP + UMP <-> ADP + UDP  (cytosol_0)
   Genes: RL_RS11515
   Note: Gene required for growth on minimal media

4. Uridine 5'-monophosphate phosphohydrolase, EC 3.1.3.5
   H2O + UMP -> Phosphate + Uridine  (cytosol_0)
   Genes: RL_RS21030 or RL_RS10640 or RL_RS02290

5. uridine 5'-phosphotransferase, EC 2.7.1.48
   ATP + Uridine -> ADP + H+ + UMP  (cytosol_0)
   Genes: unknown gene

6. Uridine ribohydrolase, EC 3.2.2.3
   H2O + Uridine -> Uracil + D-Ribose  (cytosol_0)
   Genes: RL_RS14585 or RL_RS01995 or RL_RS33815 or RL_RS20040

7. deoxyuridine:orthophosphate 2-deoxy-D-ribosyltransferase, EC 2.4.2.1
   Phosphate + Deoxyuridine <-> Uracil + deoxyribose-1-phosphate  (cytosol_0)
   Genes: RL_RS01075

8. thymidine deoxyribosyltransferase, EC 2.4.2.4
   Phosphate + Thymidine <-> Thymine + deoxyribose-1-phosphate  (cytosol_0)
   Genes: RL_RS01075

9. 5,6-dihydrothymine dehydrogenase, EC 1.3.1.2
   NADP + Dihydrothymine <-> NADPH + H+ + Thymine  (cytosol_0)
   Genes: RL_RS19120

10. 5,6-Dihydrouracil amidohydrolase, EC 3.5.2.2
   H2O + Hydrouracil -> H+ + 3-Ureidopropanoate  (cytosol_0)
   Genes: RL_RS23125 or RL_RS33565 or RL_RS19170

11. 3-ureidopropanoate amidohydrolase, EC 3.5.1.6
   H2O + 2 H+ + 3-Ureidopropanoate -> CO2 + NH3 + beta-Alanine  (cytosol_0)
   Genes: RL_RS01915 or RL_RS19160 or RL_RS33725

12. 5,6-dihydrothymine deaminase, EC 3.5.2.2
   H2O + Dihydrothymine -> H+ + 3-Ureidoisobutyrate  (cytosol_0)
   Genes: RL_RS23125 or RL_RS19170 or RL_RS33565

13. 3-ureidoisobutyrate deaminase, EC 3.5.1.6
   H2O + 2 H+ + 3-Ureidoisobutyrate -> CO2 + NH3 + 3-Aminoisobutanoate  (cytosol_0)
   Genes: RL_RS19160

14. nucleoside diphosphate kinase: UDP, EC 2.7.4.6
   ATP + UDP <-> ADP + UTP  (cytosol_0)
   Genes: RL_RS08190
   Note: Gene non-essential for growth on minimal media

15. Uridine triphosphate pyrophosphohydrolase, EC 3.6.1.19
   H2O + UTP -> PPi + H+ + UMP  (cytosol_0)
   Genes: RL_RS11825

16. CTP synthetase, EC 6.3.4.2
   H2O + ATP + L-Glutamine + UTP -> ADP + Phosphate + L-Glutamate + CTP + 2 H+  (cytosol_0)
   Genes: RL_RS12935
   Note: Gene required for growth on minimal media

17. CTP diphosphohydrolase (diphosphate-forming), EC 3.6.1.-
   H2O + CTP -> PPi + CMP + H+  (cytosol_0)
   Genes: RL_RS11825

18. CTP aminohydrolase, EC 3.5.4.13
   H2O + CTP + H+ -> NH3 + UTP  (cytosol_0)
   Genes: RL_RS02915

19. nucleoside diphosphate kinase: CDP, EC 2.7.4.6
   ATP + CDP <-> ADP + CTP  (cytosol_0)
   Genes: RL_RS08190
   Note: Gene non-essential for growth on minimal media

20. Cytidine-5'-monophosphate phosphohydrolase, EC 3.1.3.5
   H2O + CMP -> Phosphate + Cytidine  (cytosol_0)
   Genes: RL_RS21030 and RL_RS10640 or RL_RS24250

21. cytidine hydrolase, EC 3.2.2.3
   H2O + Cytidine -> D-Ribose + Cytosine  (cytosol_0)
   Genes: RL_RS14585 or RL_RS01995 or RL_RS33815 or RL_RS20040

22. Cytosine aminohydrolase, EC 3.5.4.1
   H2O + H+ + Cytosine -> NH3 + Uracil  (cytosol_0)
   Genes: RL_RS32825 or RL_RS26875 or RL_RS34465

23. Cytidine aminohydrolase, EC 3.5.4.5
   H2O + H+ + Cytidine -> NH3 + Uridine  (cytosol_0)
   Genes: RL_RS01060

24. cytidylate kinase - CMP, EC 2.7.4.14
   ATP + CMP <-> ADP + CDP  (cytosol_0)
   Genes: RL_RS00570
   Note: Gene required for growth on minimal media

25. ribonucleotide reductase: CDP, EC 1.17.4.1
   H+ + CDP + trdrd -> H2O + dCDP + trdox  (cytosol_0)
   Genes: RL_RS10110
   Note: Gene required for growth on minimal media

26. ATP:dCMP phosphotransferase, EC 2.7.4.25
   ATP + dCMP <-> ADP + dCDP  (cytosol_0)
   Genes: RL_RS00570
   Note: Gene required for growth on minimal media

27. nucleoside diphosphate kinase: dCDP, EC 2.7.4.6
   ATP + dCDP <-> ADP + dCTP  (cytosol_0)
   Genes: RL_RS08190
   Note: Gene non-essential for growth on minimal media

28. dCTP nucleotidohydrolase, EC 3.6.1.12
   H2O + dCTP -> PPi + H+ + dCMP  (cytosol_0)
   Genes: RL_RS11825

29. 2'-Deoxycytidine 5'-monophosphate phosphohydrolase, EC 3.1.3.5
   H2O + dCMP -> Phosphate + Deoxycytidine  (cytosol_0)
   Genes: RL_RS21030 or RL_RS10640 or RL_RS02290

30. Deoxycytidine aminohydrolase, EC 3.5.4.14
   H2O + H+ + Deoxycytidine -> NH3 + Deoxyuridine  (cytosol_0)
   Genes: RL_RS32825 or RL_RS26875 or RL_RS34465

31. ATP:deoxyuridine 5'-phosphotransferase, EC 2.7.1.21
   ATP + Deoxyuridine -> ADP + H+ + dUMP  (cytosol_0)
   Genes: RL_RS18185

32. uridylate kinase: dUMP, EC 2.7.4.4
   ATP + dUMP <-> ADP + dUDP  (cytosol_0)
   Genes: RL_RS12755
   Note: Gene required for growth on minimal media

33. nucleoside diphosphate kinase: dUDP, EC 2.7.4.6
   ATP + dUDP <-> ADP + dUTP  (cytosol_0)
   Genes: RL_RS08190
   Note: Gene non-essential for growth on minimal media

34. dUTP nucleotidohydrolase, EC 3.6.1.19
   H2O + dUTP -> PPi + H+ + dUMP  (cytosol_0)
   Genes: RL_RS01805
   Note: Gene required for growth on minimal media

35. thymidylate synthase, EC 2.1.1.45
   5-10-Methylenetetrahydrofolate + dUMP -> dTMP + Dihydrofolate  (cytosol_0)
   Genes: RL_RS16780
   Note: Gene required for growth on minimal media

36. dTMP phosphatase, EC 3.1.3.35
   H2O + dTMP -> Phosphate + Thymidine  (cytosol_0)
   Genes: RL_RS21030 or RL_RS10640 or RL_RS02290

37. ATP:thymidine 5'-phosphotransferase, EC 2.7.1.21
   ATP + Thymidine -> ADP + H+ + dTMP  (cytosol_0)
   Genes: RL_RS18185

38. thymidylate kinase: dTMP, EC 2.7.4.12
   ATP + dTMP <-> ADP + dTDP  (cytosol_0)
   Genes: RL_RS12755
   Note: Gene required for growth on minimal media

39. nucleoside diphosphate kinase: dTDP, EC 2.7.4.6
   ATP + dTDP <-> ADP + TTP  (cytosol_0)
   Genes: RL_RS08190
   Note: Gene non-essential for growth on minimal media

40. 5'-nucleotidase (dUMP), EC 3.1.3.5
   H2O + dUMP -> Phosphate + Deoxyuridine  (cytosol_0)
   Genes: RL_RS21030 or RL_RS10640 or RL_RS24250

41. dCTP aminohydrolase, EC 3.5.4.13
   H2O + H+ + dCTP -> NH3 + dUTP  (cytosol_0)
   Genes: RL_RS02915
   Note: Gene non-essential for growth on minimal media

42. thioredoxin reductase, EC 1.6.4.5
   NADPH + trdox -> NADP + trdrd  (cytosol_0)
   Genes: RL_RS17660
   Note: Genes required for growth on minimal media

43. ribonucleotide reductase: UDP, EC 1.17.4.1
   UDP + H+ + trdrd -> H2O + dUDP + trdox  (cytosol_0)
   Genes: (RL_RS21950 and RL_RS21945 and RL_RS21955) or RL_RS10110

44. carbamoyl phosphate synthase, EC 6.3.5.5
   H2O + 2 ATP + L-Glutamine + H2CO3 -> 2 ADP + Phosphate + L-Glutamate + 2 H+ + Carbamoylphosphate  (cytosol_0)
   Genes: RL_RS17615 and RL_RS17575
   Note: Genes required for growth on minimal media

45. aspartate carbamoyltransferase, EC 2.1.3.2
   L-Aspartate + Carbamoylphosphate -> Phosphate + H+ + N-Carbamoyl-L-aspartate  (cytosol_0)
   Genes: RL_RS09045 and RL_RS09040
   Note: Genes required for growth on minimal media

46. dihydroorotase, EC 3.5.2.3
   H2O + S-Dihydroorotate <-> H+ + N-Carbamoyl-L-aspartate  (cytosol_0)
   Genes: RL_RS02580 and RL_RS09040
   Note: Genes required for growth on minimal media

47. dihydroorotate dehydrogenase, EC 1.3.3.1
   O2 + S-Dihydroorotate -> H2O2 + Orotate  (cytosol_0)
   Genes: RL_RS03005
   Note: Gene required for growth on minimal media (growth defects on glucose/21% O2 and succinate/1% O2)

48. orotate phosphoribosyltransferase, EC 2.4.2.10
   PRPP + Orotate <-> PPi + Orotidylic acid  (cytosol_0)
   Genes: RL_RS02620
   Note: Insertions in this gene only detrimental in minimal media with glucose at 21% O2

49. orotidine 5-phosphate decarboxylase, EC 4.1.1.23
   H+ + Orotidylic acid -> CO2 + UMP  (cytosol_0)
   Genes: RL_RS01730
   Note: Gene non-essential for growth on minimal media

Genes: RL_RS19115, RL_RS19120, RL_RS17660, RL_RS01915, RL_RS19160, RL_RS33725, RL_RS01085, RL_RS23125, RL_RS33565, RL_RS19170, RL_RS11825, RL_RS14585, RL_RS01995, RL_RS33815, RL_RS20040, RL_RS21030, RL_RS10640, RL_RS02290, RL_RS01075, RL_RS08190, RL_RS11515, RL_RS24250, RL_RS00570, RL_RS02915, RL_RS12935, RL_RS17615, RL_RS17575, RL_RS01730, RL_RS32825, RL_RS26875, RL_RS34465, RL_RS09045, RL_RS09040, RL_RS18185, RL_RS03005, RL_RS02620, RL_RS01060, RL_RS02580, RL_RS12755, RL_RS01805, RL_RS16780, RL_RS21950, RL_RS21945, RL_RS21955, RL_RS10110

Subsystem: Pyrimidine metabolism